One subsystem of AGORA2 Enterococcus faecalis B4267, a genome-scale metabolic model of Enterococcus faecalis B4267, version 2.01: 6 reactions and 6 genes.

1. glutamate racemase, EC 5.1.1.3
   D-Glutamate ⇌ L-glutamate  (cytosol)
   Genes: 1157404.3.1171.peg
   MetaNetX MNXR31606

2. L-Alanine Transaminase, EC 2.6.1.2
   2-Oxoglutarate + L-alanine ⇌ L-glutamate + Pyruvate  (cytosol)
   Genes: 1157404.3.1355.peg
   Rhea 19456; KEGG R00258; MetaNetX MNXR95698

3. Glutamine Synthetase, EC 6.3.1.2
   ATP + L-glutamate + Ammonium → ADP + L-glutamine + proton + hydrogenphosphate  (cytosol)
   Genes: 1157404.3.2159_18.peg
   Rhea 16172; KEGG R00253; MetaNetX MNXR100024

4. L-Glutamate:NADP+ oxidoreductase (transaminating), EC 1.4.1.13
   2 L-glutamate + Nicotinamide adenine dinucleotide phosphate ⇌ 2-Oxoglutarate + L-glutamine + proton + Nicotinamide adenine dinucleotide phosphate - reduced  (cytosol)
   Genes: (SQE_RS15515 or SQE_RS15415) and unknown gene
   MetaNetX MNXR31609

5. glutamate synthase (NADH2), EC 1.4.1.13
   2-Oxoglutarate + L-glutamine + proton + Nicotinamide adenine dinucleotide - reduced → 2 L-glutamate + Nicotinamide adenine dinucleotide  (cytosol)
   Genes: 1157404.3.2448_2.peg
   MetaNetX MNXR31608

6. 1-pyrroline-5-carboxylate dehydrogenase, EC 1.5.1.12
   1-Pyrroline-5-carboxylate + 2 Water + Nicotinamide adenine dinucleotide → L-glutamate + proton + Nicotinamide adenine dinucleotide - reduced  (cytosol)
   MetaNetX MNXR69619

Subsystem: Glutamate metabolism